A KEGG organism pathway
Organism: Wolbachia endosymbiont of Liriomyza huidobrensis wLhui (Prokaryotes > Bacteria > Alphaproteobacteria > Rickettsiales)
Projected from a reference pathway through KEGG orthologs, so not all of it need apply to this organism.
Only part of this genome's gene assignments is listed here.

Reactions:
  N-Acetyl-L-glutamate => N-Acetyl-L-glutamate 5-phosphate. ATP + N-Acetyl-L-glutamate <=> ADP + N-Acetyl-L-glutamate 5-phosphate (R02649, EC 2.7.2.8). Catalysed by acetylglutamate kinase: argB (ACFDSB_06105).

Name of this pathway: Arginine biosynthesis - Wolbachia endosymbiont of Liriomyza huidobrensis wLhui
KEGG pathway wenl00220
Class: Metabolism > Amino acid metabolism
